Bile acid metabolism in Bifidobacterium longum longum JDM301
Subsystem of AGORA2 Bifidobacterium longum longum JDM301, a genome-scale metabolic model of Bifidobacterium longum longum JDM301, version 2.01. It holds 8 reactions and 1 gene.

1. Glycochenodeoxycholate hydrolysis by bile salt hydrolase (EC 3.5.1.24)
   glycochenodeoxycholate + H2O => chenodeoxycholate + Glycine + H+  (extracellular space)
   Genes: 759350.3.941.peg

2. Glycocholate hydrolysis by bile salt hydrolase (EC 3.5.1.24)
   glycocholate + H2O => Cholate + Glycine + H+  (extracellular space)
   Genes: 759350.3.941.peg

3. Glycodeoxycholate hydrolysis by bile salt hydrolase (EC 3.5.1.24)
   Glycodeoxycholic Acid + H2O => deoxycholic acid + Glycine + H+  (extracellular space)

4. Glycolithocholate hydrolysis by bile salt hydrolase (EC 3.5.1.24)
   glycolithocholate + H2O => lithocholate + Glycine  (extracellular space)

5. Taurochenodeoxycholate hydrolysis by bile salt hydrolase (EC 3.5.1.24, EC 3.5.1.74)
   H2O + taurochenodeoxycholate => chenodeoxycholate + H+ + Taurine  (extracellular space)
   Genes: 759350.3.941.peg

6. Taurocholate hydrolysis by bile salt hydrolase (EC 3.5.1.24)
   H2O + taurocholate => Cholate + H+ + Taurine  (extracellular space)
   Genes: 759350.3.941.peg

7. Taurodeoxycholate hydrolysis by bile salt hydrolase (EC 3.5.1.24)
   H2O + Taurodeoxycholic acid => deoxycholic acid + Taurine  (extracellular space)

8. Taurolithocholate hydrolysis by bile salt hydrolase (EC 3.5.1.24)
   taurolithocholate + H2O => lithocholate + Taurine  (extracellular space)